Phosphotransferase system (PTS) - Ralstonia pickettii 12J
KEGG pathway rpi02060
Organism: Ralstonia pickettii 12J (Prokaryotes > Bacteria > Betaproteobacteria > Ralstonia)
The steps and any description are KEGG's general ones. This genome's genes are matched to them by orthology.
Class: Environmental Information Processing > Membrane transport

The phosphoenolpyruvate (PEP)-dependent phosphotransferase system (PTS) is a major mechanism used by bacteria for uptake of carbohydrates, particularly hexoses, hexitols, and disaccharides, where the source of energy is from PEP. The PTS consists of two general components, enzyme I (EI) and histidine phosphocarrier protein (HPr), and of membrane-bound sugar specific permeases (enzymes II). Each enzyme II (EII) complex consists of one or two hydrophobic integral membrane domains (domains C and D) and two hydrophilic domains (domains A and B). EII complexes may exist as distinct proteins or as a single multidomain protein. The PTS catalyzes the uptake of carbohydrates and their conversion into their respective phosphoesters during transport. There are four successive phosphoryl transfers in the PTS. Initial autophosphorylation of EI, using PEP as a substrate, is followed by transfer of the phosphoryl group from EI to HPr. EIIA catalyzes the self-phosphoryl transfer from HPr after which the phosphoryl group is transferred to histidine or cysteine residues of EIIB. The sugar is transported through the membrane-bound EIIC and is phosphorylated by the appropriate sugar-specific EIIB.

Interactions and regulation (reference wiring, genes placed by orthology):
Key: -> activation, -| inhibition, => induced expression, =| repressed expression, --- binding, -+- dissociation, ..> indirect effect, -/- lost interaction, ... state change.
Rpic_0204 [ptsI]/Rpic_3108 [fruB] -> Rpic_0203 [ptsH] (phosphorylation)
Rpic_0203 [ptsH] -> Rpic_3879 [celB]; Rpic_0202 [manXa] (phosphorylation)
Rpic_0202 [manXa] is linked to D-Mannose 6-phosphate (relation type not given)
Rpic_0202 [manXa] is linked to L-Ascorbate 6-phosphate (relation type not given)
Rpic_3879 [celB] is linked to N,N'-Diacetylchitobiose 6'-phosphate/6-Phospho-beta-D-glucosyl-(1,4)-D-glucose (relation type not given)
Rpic_0204 [ptsI]/Rpic_3108 [fruB] -> Rpic_3108 [fruB]/Rpic_0203 [ptsH] (phosphorylation)
Rpic_3108 [fruB]/Rpic_0203 [ptsH] -> Rpic_3110 [fruAb]/Rpic_3108 [fruB] (phosphorylation)
D-Mannose is linked to Rpic_0202 [manXa] (relation type not given)
Rpic_3109 [fruK] is linked to beta-D-Fructose 1,6-bisphosphate (relation type not given)
Nitrogen is linked to Rpic_0261 [ptsN] (relation type not given)
Ascorbate is linked to Rpic_0202 [manXa] (relation type not given)
Cellobiose/Chitobiose is linked to Rpic_3879 [celB] (relation type not given)

Genes:
Rpic_0204: phosphoenolpyruvate-protein phosphotransferase [K08483; EC 2.7.3.9]
Rpic_0203: Phosphotransferase system, phosphocarrier protein HPr [K02784]
Rpic_3879: PTS system, lactose/cellobiose family IIC subunit [K02761]
Rpic_0202: PTS system fructose subfamily IIA component [K02793, K02821; EC 2.7.1.191, 2.7.1.194]
Rpic_3108: phosphoenolpyruvate-protein phosphotransferase [K02768, K08483, K11183, K23993; EC 2.7.1.202, 2.7.3.9, 2.7.1.202, 2.7.3.9, 2.7.1.202]
Rpic_3110: PTS system, fructose subfamily, IIC subunit [K02769, K02770; EC 2.7.1.202, 2.7.1.202]
Rpic_3109: 1-phosphofructokinase [K00882; EC 2.7.1.56]
Rpic_0261: PTS IIA-like nitrogen-regulatory protein PtsN [K02806; EC 2.7.1.-]

Compounds on the reference map, across all species:
Pyruvate; D-Glucose; Ascorbate; Phosphoenolpyruvate; Sucrose; D-Glucose 6-phosphate; D-Fructose; D-Galactose; N-Acetyl-D-glucosamine; D-Mannose; Cellobiose; Maltose; Lactose; D-Mannose 6-phosphate; D-Glucosamine; D-Glucosamine 6-phosphate; N-Acetyl-D-glucosamine 6-phosphate; Mannitol; D-Mannitol 1-phosphate; alpha,alpha'-Trehalose 6-phosphate; Nitrogen; D-Sorbitol; alpha,alpha-Trehalose; D-Fructose 1-phosphate; Sorbitol 6-phosphate; D-Galactose 6-phosphate; N-Acetyl-D-galactosamine; Salicin; Sorbose; Chitobiose; Galactitol; D-Glucoside; D-Galactosamine; N-Acetylmuramate; Sorbose 1-phosphate; Maltose 6'-phosphate; 2-Amino-2-deoxy-D-gluconate; 6-Phospho-beta-D-glucosyl-(1,4)-D-glucose; Lactose 6'-phosphate; Arbutin; Arbutin 6-phosphate; Salicin 6-phosphate; Galactitol 1-phosphate; N-Acetyl-D-galactosamine 6-phosphate; D-Galactosamine 6-phosphate; 2-O-(alpha-D-Mannosyl)-D-glycerate; L-Ascorbate 6-phosphate; Fructoselysine; Fructoselysine 6-phosphate; Sucrose 6-phosphate; N-Acetylmuramic acid 6-phosphate; 2-O-(6-Phospho-alpha-mannosyl)-D-glycerate; D-Glucosaminate-6-phosphate; Glucoselysine; Glucoselysine-6-phosphate; N,N'-Diacetylchitobiose 6'-phosphate
